Organism: Rattus norvegicus
Category: Metabolic

Description
A triglyceride (TG, triacylglycerol, TAG, or triacylglyceride) is an ester derived from glycerol and three fatty acids. Triglycerides are the main constituents of body fat in humans and other animals, as well as vegetable fat. They are also present in the blood to enable the bidirectional transference of adipose fat and blood glucose from the liver, and are a major component of human skin oils (Wikipedia). De novo biosynthesis of triglycerides is also known as the phosphatidic acid pathway, and it is mainly associated with the liver and adipose tissue. All membrane-localized enzymes are coloured dark green in the image. First, dihydroxyacetone phosphate (or glycerone phosphate) from glycolysis is used by the cytosolic enzyme glycerol-3-phosphate dehydrogenase [NAD(+)] to synthesize sn-glycerol 3-phosphate. Second, the mitochondrial outer membrane enzyme glycerol-3-phosphate acyltransferase esterifies an acyl-group to the sn-1 position of sn-glycerol 3-phosphate to form 1-acyl-sn-glycerol 3-phosphate (lysophosphatidic acid or LPA). The next three steps are localized to the endoplasmic reticulum membrane. The enzyme 1-acyl-sn-glycerol-3-phosphate acyltransferase converts LPA into phosphatidic acid (1,2-diacyl-sn-glycerol 3-phosphate) by esterifying an acyl-group to the sn-2 position of the glycerol backbone. Next, magnesium-dependent phosphatidate phosphatase catalyzes the conversion of phosphatidic acid into diacylglycerol. Last, the enzyme diacylglycerol O-acyltransferase synthesizes triacylglycerol from diacylglycerol and a fatty acyl-CoA.

Steps
1. NADH + Dihydroxyacetone phosphate + Hydrogen Ion => NAD + Glycerol 3-phosphate; catalysed by Glycerol-3-phosphate dehydrogenase [NAD(+)], cytoplasmic (Gpd1l)
2. Oleoyl-CoA + Glycerol 3-phosphate => Coenzyme A + LPA(18:1(9Z)/0:0); catalysed by Glycerol-3-phosphate acyltransferase 2, mitochondrial (Gpat2)
3. Transport: LPA(18:1(9Z)/0:0) [Mitochondrial Outer Membrane] => LPA(18:1(9Z)/0:0) [Endoplasmic Reticulum Membrane]
4. Clupanodonoyl-CoA + LPA(18:1(9Z)/0:0) => Coenzyme A + PA(18:1(9Z)/22:5(7Z,10Z,13Z,16Z,19Z)); catalysed by 1-acylglycerol-3-phosphate O-acyltransferase 1
5. Water + PA(18:1(9Z)/22:5(7Z,10Z,13Z,16Z,19Z)) => DG(18:1(9Z)/22:5(7Z,10Z,13Z,16Z,19Z)/0:0) + Phosphate; catalysed by Lipin 2
6. Tetracosanoyl-CoA + DG(18:1(9Z)/22:5(7Z,10Z,13Z,16Z,19Z)/0:0) => Coenzyme A + TG(18:1(9Z)/22:5(7Z,10Z,13Z,16Z,19Z)/24:0); catalysed by Diacylglycerol O-acyltransferase (Dgat1)

Linked pathways
Glycolysis via Dihydroxyacetone phosphate

Proteins
Glycerol-3-phosphate dehydrogenase [NAD(+)] (Gpd1l, D3ZAP9); Glycerol-3-phosphate acyltransferase 2, mitochondrial (Gpat2, D3ZI76); 1-acylglycerol-3-phosphate O-acyltransferase 1; Lipin 2; Diacylglycerol O-acyltransferase 1 (Dgat1, Q9ERM3)

Metabolites
Clupanodonoyl-CoA; Coenzyme A; DG(18:1(9Z)/22:5(7Z,10Z,13Z,16Z,19Z)/0:0); Dihydroxyacetone phosphate; Glycerol 3-phosphate; Hydrogen Ion; LPA(18:1(9Z)/0:0); NAD; NADH; Oleoyl-CoA; PA(18:1(9Z)/22:5(7Z,10Z,13Z,16Z,19Z)); Phosphate; TG(18:1(9Z)/22:5(7Z,10Z,13Z,16Z,19Z)/24:0); Tetracosanoyl-CoA; Water

Pathway: De Novo Triacylglycerol Biosynthesis TG(18:1(9Z)/22:5(7Z,10Z,13Z,16Z,19Z)/24:0) (SMP0090643, PW091663)